A KEGG organism pathway
Organism: Chlamydia trachomatis RC-J/971 (Prokaryotes > Bacteria > Chlamydiota > Chlamydia)
Genes are placed on KEGG's reference pathway by orthology. The organism may not use every step.

[Reaction sequence 1]
Step 1: Pyruvate + Thiamin diphosphate => 2-(alpha-Hydroxyethyl)thiamine diphosphate. Pyruvate + Thiamin diphosphate <=> 2-(alpha-Hydroxyethyl)thiamine diphosphate + CO2 (R00014, EC 1.2.4.1). Catalysed by pyruvate dehydrogenase E1 component subunit alpha: CTRC971_01260; pyruvate dehydrogenase E1 component subunit beta: CTRC971_01265.
Step 2: 2-(alpha-Hydroxyethyl)thiamine diphosphate + Enzyme N6-(lipoyl)lysine <=> [Dihydrolipoyllysine-residue acetyltransferase] S-acetyldihydrolipoyllysine + Thiamin diphosphate (R03270, EC 1.2.4.1). Catalysed by pyruvate dehydrogenase E1 component subunit alpha: CTRC971_01260; pyruvate dehydrogenase E1 component subunit beta: CTRC971_01265.
Step 3: [Dihydrolipoyllysine-residue acetyltransferase] S-acetyldihydrolipoyllysine <=> Acetyl-CoA + Enzyme N6-(dihydrolipoyl)lysine. Acetyl-CoA + Enzyme N6-(dihydrolipoyl)lysine <=> CoA + [Dihydrolipoyllysine-residue acetyltransferase] S-acetyldihydrolipoyllysine (R02569, EC 2.3.1.12). Catalysed by pyruvate dehydrogenase E2 component (dihydrolipoyllysine-residue acetyltransferase): CTRC971_01270.
Alternative to steps 1-3: Pyruvate => Acetyl-CoA. Pyruvate + CoA + NAD+ <=> Acetyl-CoA + CO2 + NADH + H+ (R00209, EC 1.2.1.104). Catalysed by pyruvate dehydrogenase E1 component subunit alpha: CTRC971_01260; pyruvate dehydrogenase E1 component subunit beta: CTRC971_01265; dihydrolipoyl dehydrogenase: CTRC971_02940; pyruvate dehydrogenase E2 component (dihydrolipoyllysine-residue acetyltransferase): CTRC971_01270.
Step 4: Enzyme N6-(dihydrolipoyl)lysine <=> Enzyme N6-(lipoyl)lysine. Enzyme N6-(dihydrolipoyl)lysine + NAD+ <=> Enzyme N6-(lipoyl)lysine + NADH + H+ (R07618, EC 1.8.1.4). Catalysed by dihydrolipoyl dehydrogenase: CTRC971_02940.

[Further reactions]
Oxaloacetate <=> (S)-Malate. (S)-Malate + NAD+ <=> Oxaloacetate + NADH + H+ (R00342, EC 1.1.1.37). Catalysed by malate dehydrogenase: CTRC971_01955.
Phosphoenolpyruvate => Pyruvate. ATP + Pyruvate <=> ADP + Phosphoenolpyruvate (R00200, EC 2.7.1.40). Catalysed by pyruvate kinase: CTRC971_01710.
Acetyl-CoA => Malonyl-CoA. ATP + Acetyl-CoA + HCO3- <=> ADP + Orthophosphate + Malonyl-CoA (R00742, EC 6.4.1.2). Catalysed by acetyl-CoA carboxylase, biotin carboxylase subunit: CTRC971_00650; acetyl-CoA carboxylase carboxyl transferase subunit alpha: CTRC971_01360; acetyl-CoA carboxylase carboxyl transferase subunit beta: CTRC971_01505; acetyl-CoA carboxylase biotin carboxyl carrier protein: CTRC971_00645.
Phosphoenolpyruvate => Pyruvate. Nucleoside triphosphate + Pyruvate <=> NDP + Phosphoenolpyruvate (R02320, EC 2.7.1.40). Catalysed by pyruvate kinase: CTRC971_01710.
Oxaloacetate <=> Phosphoenolpyruvate. GTP + Oxaloacetate <=> GDP + Phosphoenolpyruvate + CO2 (R00431, EC 4.1.1.32). Catalysed by phosphoenolpyruvate carboxykinase (GTP): CTRC971_03760.
Oxaloacetate <=> Phosphoenolpyruvate. ITP + Oxaloacetate <=> IDP + Phosphoenolpyruvate + CO2 (R00726, EC 4.1.1.32). Catalysed by phosphoenolpyruvate carboxykinase (GTP): CTRC971_03760.

[Compounds on the reference map, across all species]
Pyruvate; Acetyl-CoA; Acetate; Oxaloacetate; Succinate; Formate; Thiamin diphosphate; Phosphoenolpyruvate; Malonyl-CoA; Acetaldehyde; Fumarate; (S)-Malate; (S)-Lactate; Acetyl phosphate; (R)-Lactate; Acetoacetyl-CoA; (S)-Lactaldehyde; Ethanol; Methylglyoxal; (R)-Lactaldehyde; (R)-2-Hydroxybutane-1,2,4-tricarboxylate; (R)-2-Ethylmalate; alpha-Isopropylmalate; Acetylenedicarboxylate; (R)-S-Lactoylglutathione; 2-Hydroxyethylenedicarboxylate; 2-(alpha-Hydroxyethyl)thiamine diphosphate; Acetyl adenylate; 2-Propylmalate; Enzyme N6-(lipoyl)lysine; Enzyme N6-(dihydrolipoyl)lysine; [Dihydrolipoyllysine-residue acetyltransferase] S-acetyldihydrolipoyllysine

Name of this pathway: Pyruvate metabolism - Chlamydia trachomatis RC-J/971
KEGG pathway cttj00620
Class: Metabolism > Carbohydrate metabolism

[Modules complete in this genome]
Pyruvate oxidation, pyruvate => acetyl-CoA (M00307)

[Related pathways]
Glycolysis / Gluconeogenesis; Citrate cycle (TCA cycle); Fatty acid biosynthesis; Alanine, aspartate and glutamate metabolism; Glycine, serine and threonine metabolism; Valine, leucine and isoleucine biosynthesis; Lysine biosynthesis; Glyoxylate and dicarboxylate metabolism; Propanoate metabolism; Nicotinate and nicotinamide metabolism
